# Phosphatidylethanolamine Biosynthesis PE(24:0/16:1(9Z)) (SMP0131721, PW133389)

Organism: Mus musculus
Category: Metabolite Pathway / Metabolic
Propagated by homology from PW016714

## Reactions among these elements
1. Ethanolamine + Adenosine triphosphate => O-Phosphoethanolamine + Adenosine diphosphate + Hydrogen Ion; catalyst: Choline/ethanolamine kinase (Chka)
2. Cytidine triphosphate + O-Phosphoethanolamine => Pyrophosphate + CDP-ethanolamine; catalyst: Ethanolamine-phosphate cytidylyltransferase (Pcyt2)
3. CDP-ethanolamine + DG(24:0/16:1(9Z)/0:0) => Cytidine monophosphate + PE(24:0/16:1(9Z)); catalyst: Choline/ethanolaminephosphotransferase
4. PC(24:0/16:1(9Z)) + L-Serine => Choline + PS(24:0/16:1(9Z)); catalyst: Phosphatidylserine synthase
5. PS(24:0/16:1(9Z)) => PE(24:0/16:1(9Z)) + Carbon dioxide; catalyst: Phosphatidylserine decarboxylase

## Proteins
Ethanolamine-phosphate cytidylyltransferase (Pcyt2, Q922E4)

## Metabolites
Adenosine diphosphate; Adenosine triphosphate; Carbon dioxide; CDP-ethanolamine; Choline; Cytidine monophosphate; Cytidine triphosphate; DG(24:0/16:1(9Z)/0:0); Ethanolamine; Hydrogen Ion; L-Serine; O-Phosphoethanolamine; PC(24:0/16:1(9Z)); PE(24:0/16:1(9Z)); Phosphatidylcholine; PS(24:0/16:1(9Z)); Pyrophosphate

## Summary
Phosphatidylethanolamines (PE) are a class of phospholipids that incorporate a phosphoric acid headgroup into a diacylglycerol backbone. They are the second most abundant phospholipid in eukaryotic cell membranes, and contrary to phosphatidylcholine, it is concentrated with phosphatidylserine in the cell membrane's inner leaflet. In Homo sapiens, there exist two phosphatidylethanolamine biosynthesis pathways. In the visualization, all enzymes that are dark green in colour are membrane-localized. The first pathway synthesizes phosphatidylethanolamine from ethanolamine via the Kennedy pathway. First, the cytosol-localized enzyme choline/ethanolamine kinase catalyzes the conversion of choline into phosphocholine. Second, choline-phosphate cytidylyltransferase, localized to the endoplasmic reticulum membrane, catalyzes the conversion of phosphocholine to CDP-choline. Last, choline/ethanolaminephosphotransferase catalyzes phosphatidylcholine biosynthesis from CDP-choline. It requires either magnesium or manganese ions as cofactors. Phosphatidylethanolamine is also synthesized from phosphatidylserine at the mitochondrial inner membrane by phosphatidylserine decarboxylase. Phosphatidylserine, itself, is synthesized using a base-exchange reaction with phosphatidylcholine. This reaction is catalyzed by phosphatidylserine synthase which is located in the endoplasmic reticulum membrane.

## References
PMID 9714798, PMID 10706593, PMID 19468303, PMID 15489334, PMID 21183079, PMID 9516423, PMID 161410